126 (SBRG/bigg_models): Transport, Outer Membrane
Organism: an organism or community that the file does not name
47 reactions and 25 genes.

1. 1,4-alpha-D-glucan transport via diffusion (extracellular to periplasm) irreversible, EC 2.4.1.161
   1,4-alpha-D-glucan [extracellular] → 1,4-alpha-D-glucan [periplasm]
   Genes: ECBD_3999

2. N-acetylneuraminate transport via diffusion (extracellular to periplasm)
   N-Acetylneuraminate [extracellular] ⇌ N-Acetylneuraminate [periplasm]
   Genes: ECBD_3726 or ECBD_2666 or ompC

3. Adenosine transport via diffusion (extracellular to periplasm)
   Adenosine [extracellular] ⇌ Adenosine [periplasm]
   Genes: ECBD_3250

4. Adenosylcobalimin transport via ton system (extermal)
   Adenosylcobalamin [extracellular] + H+ [periplasm] → Adenosylcobalamin [periplasm] + H+ [cytosol]
   Genes: btuB and (ECBD_2370 and ECBD_0734 and ECBD_0733)

5. Aerobactin secretion (to extracellular)
   H+ [periplasm] + aerobactin minus Fe3 [periplasm] → aerobactin minus Fe3 [extracellular] + H+ [cytosol]

6. Aerobactin transport via ton system (extracellular)
   Aerobactin [extracellular] + H+ [periplasm] → H+ [cytosol] + Aerobactin [periplasm]

7. Cobinamide transport via ton system (extermal)
   Cobinamide [extracellular] + H+ [periplasm] → Cobinamide [periplasm] + H+ [cytosol]
   Genes: btuB and (ECBD_2370 and ECBD_0734 and ECBD_0733)

8. Cob(1)alamin transport via ton system (extermal)
   Cob(I)alamin [extracellular] + H+ [periplasm] → H+ [cytosol] + Cob(I)alamin [periplasm]
   Genes: btuB and (ECBD_2370 and ECBD_0734 and ECBD_0733)

9. Chloramphenicol transport via TolC system
   H+ [periplasm] + Chloramphenicol [periplasm] → Chloramphenicol [extracellular] + H+ [cytosol]
   Genes: ECBD_3193 and ECBD_1220 and ECBD_0704

10. Coprogen transport via ton system (extracellular)
   H+ [periplasm] + coprogen [extracellular] → coprogen [periplasm] + H+ [cytosol]
   Genes: ECBD_2499 and (ECBD_2370 and ECBD_0734 and ECBD_0733)

11. Copper transport out via proton antiport
   H+ [extracellular] + Cu+ [cytosol] → Cu+ [extracellular] + H+ [cytosol]
   Genes: ECBD_3090 and ECBD_3089 and ECBD_3088 and ECBD_3087

12. Deoxyadenosine transport via diffusion (extracellular to periplasm)
   Deoxyadenosine [extracellular] ⇌ Deoxyadenosine [periplasm]
   Genes: ECBD_3250

13. Deoxycytidine transport via diffusion (extracellular to periplasm)
   Deoxycytidine [extracellular] ⇌ Deoxycytidine [periplasm]
   Genes: ECBD_3250

14. Fatty acid (dodecanoate) transport via facilitated irreversible diffusion (extracellular to periplasm)
   Dodecanoate (n-C12:0) [extracellular] → Dodecanoate (n-C12:0) [periplasm]
   Genes: ECBD_1316

15. Doxorubicin transport via TolC system
   H+ [periplasm] + doxorubicin [periplasm] → doxorubicin [extracellular] + H+ [cytosol]
   Genes: ECBD_3193 and ECBD_1220 and ECBD_0704

16. Deoxyuridine transport via diffusion (extracellular to periplasm)
   Deoxyuridine [extracellular] ⇌ Deoxyuridine [periplasm]
   Genes: ECBD_3250

17. Ferric-dicitrate transport via ton system (extracellular)
   Fe(III)dicitrate [extracellular] + H+ [periplasm] → H+ [cytosol] + Fe(III)dicitrate [periplasm]
   Genes: ECBD_3747 and (ECBD_2370 and ECBD_0734 and ECBD_0733)

18. Ferric 2,3-dihydroxybenzoylserine transport via ton system (extracellular)
   ferric 2,3-dihydroxybenzoylserine [extracellular] + H+ [periplasm] → ferric 2,3-dihydroxybenzoylserine [periplasm] + H+ [cytosol]
   Genes: (ECBD_2818 and (ECBD_2370 and ECBD_0734 and ECBD_0733)) or (ECBD_1503 and (ECBD_2370 and ECBD_0734 and ECBD_0733))

19. Fe(III)hydroxamine transport via ton system (extracellular)
   Fe(III)hydroxamate [extracellular] + H+ [periplasm] → H+ [cytosol] + Fe(III)hydroxamate [periplasm]
   Genes: fhuA and (ECBD_2370 and ECBD_0734 and ECBD_0733)

20. Ferrichrome transport via ton system (extracellular)
   Ferrichrome [extracellular] + H+ [periplasm] → Ferrichrome [periplasm] + H+ [cytosol]
   Genes: fhuA and (ECBD_2370 and ECBD_0734 and ECBD_0733)

21. Fe-enterobactin transport via ton system (extracellular)
   Fe-enterobactin [extracellular] + H+ [periplasm] → Fe-enterobactin [periplasm] + H+ [cytosol]
   Genes: ECBD_3072 and (ECBD_2370 and ECBD_0734 and ECBD_0733)

22. Ferroxamine transport via ton system (extracellular)
   ferroxamine [extracellular] + H+ [periplasm] → H+ [cytosol] + ferroxamine [periplasm]
   Genes: fhuA and (ECBD_2370 and ECBD_0734 and ECBD_0733)

23. Fusidic acid transport via TolC system
   H+ [periplasm] + fusidic acid [periplasm] → H+ [cytosol] + fusidic acid [extracellular]
   Genes: ECBD_3193 and ECBD_1220 and ECBD_0704

24. GLCtexi
   D-Glucose [extracellular] → D-Glucose [periplasm]
   Genes: ECBD_3999

25. Guanine transport via diffusion (extracellular to periplasm)
   Guanine [extracellular] ⇌ Guanine [periplasm]
   Genes: ECBD_3250

26. Hexadecanoate transport via facilitated irreversible diffusion (extracellular to periplasm)
   Hexadecanoate (n-C16:0) [extracellular] → Hexadecanoate (n-C16:0) [periplasm]
   Genes: ECBD_1316

27. Hexadecenoate transport via facilitated irreversible diffusion (extracellular to periplasm)
   Hexadecenoate (n-C16:1) [extracellular] → Hexadecenoate (n-C16:1) [periplasm]
   Genes: ECBD_1316

28. Inosine transport via diffusion (extracellular to periplasm)
   Inosine [extracellular] ⇌ Inosine [periplasm]
   Genes: ECBD_3250

29. Maltohexaose transport via diffusion (extracellular to periplasm) irreversible
   Maltohexaose [extracellular] → Maltohexaose [periplasm]
   Genes: ECBD_3999

30. MaltopentaoseMaltotriose transport via diffusion (extracellular to periplasm) irreversible
   Maltopentaose [extracellular] → Maltopentaose [periplasm]
   Genes: ECBD_3999

31. Maltotriose transport via diffusion (extracellular to periplasm) irreversible
   Maltotriose [extracellular] → Maltotriose [periplasm]
   Genes: ECBD_3999

32. MaltotetraoseMaltotriose transport via diffusion (extracellular to periplasm) irreversible
   Maltotetraose [extracellular] → Maltotetraose [periplasm]
   Genes: ECBD_3999

33. MaltoseMaltotriose transport via diffusion (extracellular to periplasm) irreversible
   Maltose [extracellular] → Maltose [periplasm]
   Genes: ECBD_3999

34. Minocycline transport via TolC system
   H+ [periplasm] + minocycline [periplasm] → minocycline [extracellular] + H+ [cytosol]
   Genes: ECBD_3193 and ECBD_1220 and ECBD_0704

35. Myo-inositol phosphate transport via diffusion (extracellular to periplasm)
   myo-Inositol hexakisphosphate [extracellular] → myo-Inositol hexakisphosphate [periplasm]

36. Octadecanoate transport via facilitated irreversible diffusion (extracellular to periplasm)
   octadecanoate (n-C18:0) [extracellular] → octadecanoate (n-C18:0) [periplasm]
   Genes: ECBD_1316

37. Octadecenoate (n-C18:1) transport via facilitated irreversible diffusion (extracellular to periplasm)
   octadecenoate (n-C18:1) [extracellular] → octadecenoate (n-C18:1) [periplasm]
   Genes: ECBD_1316

38. Protoheme transport irreversible out via diffusion (periplasm to extracellular)
   Protoheme [periplasm] → Protoheme [extracellular]

39. Tetradecanoate transport via facilitated irreversible diffusion (extracellular to periplasm)
   tetradecanoate (n-C14:0) [extracellular] → tetradecanoate (n-C14:0) [periplasm]
   Genes: ECBD_1316

40. Tetradecenoate transport via facilitated irreversible diffusion (extracellular to periplasm)
   tetradecenoate (n-C14:1) [extracellular] → tetradecenoate (n-C14:1) [periplasm]
   Genes: ECBD_1316

41. Tetracycline transport via TolC system
   H+ [periplasm] + tetracycline [periplasm] → tetracycline [extracellular] + H+ [cytosol]
   Genes: ECBD_3193 and ECBD_1220 and ECBD_0704

42. Uridine transport via diffusion (extracellular to periplasm)
   Uridine [extracellular] ⇌ Uridine [periplasm]
   Genes: ECBD_3250

43. 4-hydroxyphenylacetate transport via diffusion (extracellular to periplasm)
   4-Hydroxyphenylacetate [extracellular] ⇌ 4-Hydroxyphenylacetate [periplasm]
   Genes: ECBD_3378 or ECBD_2666 or ECBD_2247 or ompC

44. Novobiocin transport via diffusion (extracellular to periplasm)
   novobiocin [extracellular] ⇌ novobiocin [periplasm]
   Genes: none (spontaneous)

45. Novobiocin transport via TolC system
   H+ [periplasm] + novobiocin [periplasm] → H+ [cytosol] + novobiocin [extracellular]
   Genes: ECBD_3193 and ECBD_1220 and ECBD_0704

46. Rifampin transport via diffusion (extracellular to periplasm)
   rifampin [extracellular] ⇌ rifampin [periplasm]
   Genes: none (spontaneous)

47. Rifampin transport via TolC system
   rifampin [periplasm] + H+ [periplasm] → rifampin [extracellular] + H+ [cytosol]
   Genes: ECBD_3193 and ECBD_1220 and ECBD_0704

Genes: ECBD_3999, ECBD_3726, ECBD_2666, ompC, ECBD_3250, btuB, ECBD_2370, ECBD_0734, ECBD_0733, ECBD_3193, ECBD_1220, ECBD_0704, ECBD_2499, ECBD_3090, ECBD_3089, ECBD_3088, ECBD_3087, ECBD_1316, ECBD_3747, ECBD_2818, ECBD_1503, fhuA, ECBD_3072, ECBD_3378, ECBD_2247